SRR9274774.asm1 (Gibbons-Lab/2021_microbiome_course_data): Secondary transporters
Organism: an organism or community that the file does not name
7 reactions and 4 genes.
The model file names no subsystems; reactions are grouped by the subsystem or pathway that their identifiers have in BiGG, VMH, KEGG or MetaCyc, so a group may be only a fragment of its pathway.

reaction | equation | compartment | EC | gene rule | PMID
CELBt2 | Cellobiose [extracellular space] + H+ [extracellular space] => Cellobiose [cytosol] + H+ [cytosol] | several | - | k141_49_3 | -
Chorismate transport inout via proton symport | Chorismate [extracellular space] + H+ [extracellular space] => Chorismate [cytosol] + H+ [cytosol] | several | - | - | -
GALt2_3 | Beta D-Galactose [extracellular space] + H+ [extracellular space] => Beta D-Galactose [cytosol] + H+ [cytosol] | several | - | k141_49_3 | -
GLCAt2 | Alpha D-glucose [extracellular space] + H+ [extracellular space] => Alpha D-glucose [cytosol] + H+ [cytosol] | several | - | k141_49_3 | -
NAt6 | H+ [extracellular space] + Sodium [extracellular space] => H+ [cytosol] + Sodium [cytosol] | several | - | k141_11_2 | -
D sorbitol transport in via proton symport | H+ [extracellular space] + D-Sorbitol [extracellular space] => H+ [cytosol] + D-Sorbitol [cytosol] | several | - | k141_49_12 or k141_49_3 | -
XANt3 | Uracil [extracellular space] + Xanthine [extracellular space] => Uracil [cytosol] + Xanthine [cytosol] | several | - | k141_35_31 | -

Genes: k141_49_3, k141_11_2, k141_49_12, k141_35_31